One subsystem of KBase model GCF_001578205.1, a genome-scale metabolic model of Bacillus pumilus: 15 reactions and 16 genes.
The model file names no subsystems; reactions are grouped by the subsystem or pathway that their identifiers have in BiGG, VMH, KEGG or MetaCyc, so a group may be only a fragment of its pathway.

1. CDPglucose 4,6-hydro-lyase, EC 4.2.1.45
   CDP-glucose → H2O + CDP-4-dehydro-6-deoxy-D-glucose  (cytosol)
   Genes: UP12_RS03725

2. N-Acetyl-D-glucosamine-6-phosphate amidohydrolase, EC 3.5.1.25
   H2O + N-Acetyl-D-glucosamine 6-phosphate ⇌ Acetate + D-Glucosamine phosphate  (cytosol)
   Genes: UP12_RS16315

3. D-glucosamine-6-phosphate aminohydrolase (ketol isomerizing), EC 3.5.99.6
   H2O + D-Glucosamine phosphate → NH3 + D-fructose-6-phosphate  (cytosol)
   Genes: UP12_RS16320

4. D-Glucosamine 1-phosphate 1,6-phosphomutase, EC 5.4.2.10
   D-Glucosamine1-phosphate ⇌ D-Glucosamine phosphate  (cytosol)
   Genes: UP12_RS01080

5. UDP-N-acetylmuramate:NADP+ oxidoreductase, EC 1.1.1.158, 1.3.1.98
   NADP + UDP-MurNAc ⇌ NADPH + H+ + UDP-N-acetylglucosamine enolpyruvate  (cytosol)
   Genes: UP12_RS07380

6. Phosphoenolpyruvate:UDP-N-acetyl-D-glucosamine 1-carboxyvinyl-transferase, EC 2.5.1.7
   UDP-N-acetylglucosamine + Phosphoenolpyruvate ⇌ Phosphate + UDP-N-acetylglucosamine enolpyruvate  (cytosol)
   Genes: UP12_RS17300 and UP12_RS17140

7. chitobiose N-acetylglucosaminohydrolase, EC 3.2.1.52
   H2O + Chitobiose → 2 N-Acetyl-D-glucosamine  (cytosol)
   Genes: UP12_RS01005

8. Acetyl-CoA:D-glucosamine-1-phosphate N-acetyltransferase, EC 2.3.1.157
   Acetyl-CoA + D-Glucosamine1-phosphate → CoA + H+ + N-Acetyl-D-glucosamine1-phosphate  (cytosol)
   Genes: UP12_RS00320

9. UTP:N-acetyl-alpha-D-glucosamine-1-phosphate uridylyltransferase, EC 2.7.7.23
   UTP + N-Acetyl-D-glucosamine1-phosphate ⇌ PPi + UDP-N-acetylglucosamine  (cytosol)
   Genes: UP12_RS00320

10. UDP-N-acetyl-D-glucosamine 2-epimerase, EC 3.2.1.183, 5.1.3.14
   H2O + UDP-N-acetylglucosamine → UDP + N-Acetyl-D-mannosamine  (cytosol)
   Genes: UP12_RS16680

11. phosphoenolpyruvate:N-acetyl-D-mannosamine C-(1-carboxyvinyl)transferase (phosphate-hydrolysing, 2-carboxy-2-oxoethyl-forming), EC 2.5.1.56, 4.1.3.19
   H2O + Phosphoenolpyruvate + N-Acetyl-D-mannosamine → Phosphate + Neu5Ac  (cytosol)
   Genes: UP12_RS17650

12. CTP:N-acetylneuraminate cytidylyltransferase, EC 2.7.7.43
   CTP + Neu5Ac → PPi + H+ + CMP-N-acetylneuraminate  (cytosol)
   Genes: UP12_RS09690 and UP12_RS17640

13. ATP:N-acyl-D-mannosamine 6-phosphotransferase, EC 2.7.1.60
   ATP + N-Acetyl-D-mannosamine ⇌ ADP + H+ + N-Acetylmannosamine 6-phosphate  (cytosol)
   Genes: UP12_RS11360

14. UDP-N-acetyl-D-glucosamine 4-epimerase, EC 5.1.3.2, 5.1.3.7
   UDP-N-acetylglucosamine ⇌ UDP-N-acetyl-D-galactosamine  (cytosol)
   Genes: UP12_RS17815 and UP12_RS16630

15. UDP-N-acetyl-D-glucosamine 2-epimerase, EC 5.1.3.14
   UDP-N-acetylglucosamine ⇌ UDP-N-acetyl-D-mannosamine  (cytosol)
   Genes: UP12_RS16680

Subsystem: Amino sugar and nucleotide sugar metabolism